A KEGG organism pathway
Organism: Zunongwangia profunda (Prokaryotes > Bacteria > Bacteroidota > Zunongwangia) (part 5 of 7)
Derived from the reference map by orthology, which does not show that the pathway is active here.

## Further reactions
  N-Acetyl-L-glutamate 5-phosphate <=> N-Acetyl-L-glutamate 5-semialdehyde. N-Acetyl-L-glutamate 5-semialdehyde + Orthophosphate + NADP+ <=> N-Acetyl-L-glutamate 5-phosphate + NADPH + H+ (R03443, EC 1.2.1.38). Catalysed by N-acetyl-gamma-glutamyl-phosphate reductase: ZPR_2796.
  N-Acetyl-L-glutamate 5-semialdehyde <=> N-Acetylornithine. N-Acetylornithine + 2-Oxoglutarate <=> N-Acetyl-L-glutamate 5-semialdehyde + L-Glutamate (R02283, EC 2.6.1.11). Catalysed by acetylornithine/N-succinyldiaminopimelate aminotransferase: ZPR_1670, ZPR_2794.
  Anthraniloyl-CoA <=> 2-Methylquinolin-4-ol. Anthraniloyl-CoA + 2 Malonyl-CoA <=> 2-Methylquinolin-4-ol + 3 CO2 + 3 CoA (R12049, EC 2.3.1.-). Catalysed by acyl carrier protein: ZPR_0278, ZPR_2769.
  Indoleglycerol phosphate <=> Indole. Indoleglycerol phosphate <=> Indole + D-Glyceraldehyde 3-phosphate (R02340, EC 4.2.1.20). Catalysed by tryptophan synthase alpha chain: ZPR_0829; tryptophan synthase beta chain: ZPR_0830.
  Acetate <=> Acetyl-CoA. ATP + Acetate + CoA <=> AMP + Diphosphate + Acetyl-CoA (R00235, EC 6.2.1.1). Catalysed by acetyl-CoA synthetase: ZPR_1838.
  5,10-Methylenetetrahydrofolate <=> 5-Methyltetrahydrofolate. 5-Methyltetrahydrofolate + NAD+ <=> 5,10-Methylenetetrahydrofolate + NADH + H+ (R07168, EC 1.5.1.54). Catalysed by methylenetetrahydrofolate reductase (NADH): ZPR_3624.
  2-Oxo-3-hydroxy-4-phosphobutanoate <=> O-Phospho-4-hydroxy-L-threonine. O-Phospho-4-hydroxy-L-threonine + 2-Oxoglutarate <=> 2-Oxo-3-hydroxy-4-phosphobutanoate + L-Glutamate (R05085, EC 2.6.1.52). Catalysed by phosphoserine aminotransferase: ZPR_2135.
  3-Amino-2-oxopropyl phosphate <=> Pyridoxine phosphate. 3-Amino-2-oxopropyl phosphate + 1-Deoxy-D-xylulose 5-phosphate <=> Pyridoxine phosphate + Orthophosphate + 2 H2O (R05838, EC 2.6.99.2). Catalysed by pyridoxine 5-phosphate synthase: ZPR_0623.
  Pyridoxine phosphate <=> Pyridoxal phosphate. Pyridoxine phosphate + Oxygen <=> Hydrogen peroxide + Pyridoxal phosphate (R00278, EC 1.4.3.5). Catalysed by pyridoxamine 5'-phosphate oxidase: ZPR_1909.
  D-Glyceraldehyde 3-phosphate <=> 3-Phospho-D-glycerate. D-Glyceraldehyde 3-phosphate + NADP+ + H2O <=> 3-Phospho-D-glycerate + NADPH + H+ (R01058, EC 1.2.1.9). Catalysed by glyceraldehyde-3-phosphate dehydrogenase (NADP+): ZPR_1261.
  Thiamin monophosphate <=> Thiamine. Thiamin monophosphate + H2O <=> Thiamine + Orthophosphate (R02135, EC 3.1.3.1, 3.1.3.100). Catalysed by alkaline phosphatase: ZPR_1965, ZPR_1966, ZPR_3185; ribosome biogenesis GTPase / thiamine phosphate phosphatase: ZPR_3523.
  Thiamine <=> Thiamin diphosphate. ATP + Thiamine <=> AMP + Thiamin diphosphate (R00619, EC 2.7.6.2). Catalysed by thiamine pyrophosphokinase: ZPR_2002.
  Nicotinate <=> 6-Hydroxynicotinate. Nicotinate + H2O + 2 Ferricytochrome <=> 6-Hydroxynicotinate + 2 Ferrocytochrome + 2 H+ (R09473, EC 1.17.2.1). Catalysed by nicotinate dehydrogenase subunit A: ZPR_2975; nicotinate dehydrogenase subunit B: ZPR_2974.
  ADP-glucose <=> Amylose. ADP-glucose + Amylose <=> ADP + Amylose (R02421, EC 2.4.1.21). Catalysed by starch synthase: ZPR_3846, ZPR_4518.
  Amylose <=> Starch (R02110, EC 2.4.1.18). Catalysed by 1,4-alpha-glucan branching enzyme: ZPR_0764, ZPR_2971.
  L-Threonine <=> 2-Oxobutanoate. L-Threonine <=> 2-Oxobutanoate + Ammonia (R00996, EC 4.3.1.19). Catalysed by threonine dehydratase: ZPR_2799.
  (Gal)1 (GlcNAc)2 (S)1 <=> (Gal)1 (GlcNAc)1 (S)1. G13074 + H2O <=> G01391 + N-Acetyl-D-glucosamine (R07809, EC 3.2.1.52). Catalysed by hexosaminidase: ZPR_4178, ZPR_4314, ZPR_4718.
  (Gal)1 (GlcNAc)2 (S)2 <=> (Gal)1 (GlcNAc)1 (S)1. G13073 + H2O <=> G01391 + N-Acetyl-D-glucosamine 6-sulfate (R07810, EC 3.2.1.52). Catalysed by hexosaminidase: ZPR_4178, ZPR_4314, ZPR_4718.
  7,8-Dihydroneopterin 3'-triphosphate <=> 6-Pyruvoyltetrahydropterin. 7,8-Dihydroneopterin 3'-triphosphate <=> 6-Pyruvoyltetrahydropterin + Triphosphate (R04286, EC 4.2.3.12). Catalysed by 6-pyruvoyltetrahydropterin/6-carboxytetrahydropterin synthase: ZPR_0135, ZPR_1175.
  L-Serine <=> O-Acetyl-L-serine. L-Serine + Acetyl-CoA <=> O-Acetyl-L-serine + CoA (R00586, EC 2.3.1.30). Catalysed by serine O-acetyltransferase: ZPR_1120, ZPR_2075.
  (2R)-3-Sulfolactate <=> 3-Sulfopyruvate. (2R)-3-Sulfolactate + NAD+ <=> 3-Sulfopyruvate + NADH + H+ (R07136, EC 1.1.1.37). Catalysed by malate dehydrogenase: ZPR_3792.
  3-Dehydrosphinganine <=> Sphinganine. Sphinganine + NADP+ <=> 3-Dehydrosphinganine + NADPH + H+ (R02978, EC 1.1.1.102). Catalysed by 3-dehydrosphinganine reductase: ZPR_1226.
  L-Ribulose 5-phosphate <=> D-Xylulose 5-phosphate (R05850, EC 5.1.3.4). Catalysed by L-ribulose-5-phosphate 4-epimerase: ZPR_2147.
  (GalNAc)2 (GlcA)1 (S)1 <=> DWA-2. G13043 + H2O <=> DWA-2 + N-Acetylgalactosamine (R07824, EC 3.2.1.35). Catalysed by hyaluronoglucosaminidase: ZPR_3254.
  4'-Dephosphorylated 1-PEtN-KDO-lipid A <=> H. pylori KDO-lipid A. 4'-Dephosphorylated 1-PEtN-KDO-lipid A + H2O <=> H. pylori KDO-lipid A + (R)-3-(Tetradecanoyloxy)hexadecanoic acid (R12204, EC 3.1.1.-). Catalysed by lipid A 3-O-deacylase: ZPR_4201.
  L-Serine <=> Pyruvate. L-Serine <=> Pyruvate + Ammonia (R00220, EC 4.3.1.17, 4.3.1.19). Catalysed by L-serine dehydratase: ZPR_1707; threonine dehydratase: ZPR_2799.
  8-Amino-7-(carboxyamino)nonanoate <=> Dethiobiotin. 8-Amino-7-(carboxyamino)nonanoate + ATP <=> Dethiobiotin + ADP + Orthophosphate (R12934, EC 6.3.3.3). Catalysed by dethiobiotin synthetase: ZPR_4502.
  L-Histidine <=> Hercynine. L-Histidine + 3 S-Adenosyl-L-methionine + H+ <=> Hercynine + 3 S-Adenosyl-L-homocysteine (R01169, EC 2.1.1.44). Catalysed by L-histidine Nalpha-methyltransferase: ZPR_3669.
  UDP-2-acetamido-2-deoxy-alpha-D-ribo-hex-3-uluronate <=> UDP-2-acetamido-3-amino-2,3-dideoxy-alpha-D-glucuronate. UDP-2-acetamido-2-deoxy-alpha-D-ribo-hex-3-uluronate + L-Glutamate <=> UDP-2-acetamido-3-amino-2,3-dideoxy-alpha-D-glucuronate + 2-Oxoglutarate (R10141, EC 2.6.1.98). Catalysed by UDP-2-acetamido-2-deoxy-ribo-hexuluronate aminotransferase: ZPR_3684.
  Glycerone <=> Glycerone phosphate. ATP + Glycerone <=> ADP + Glycerone phosphate (R01011, EC 2.7.1.29). Catalysed by glycerone kinase: ZPR_4331.
  (S)-Malate <=> Pyruvate + CO2. (S)-Malate + NADP+ <=> Pyruvate + CO2 + NADPH + H+ (R00216, EC 1.1.1.40). Catalysed by malate dehydrogenase (oxaloacetate-decarboxylating)(NADP+): ZPR_0588.
  2-Oxo-2,3-dihydrofuran-5-acetate <=> 3-Oxoadipate. 2-Oxo-2,3-dihydrofuran-5-acetate + H2O <=> 3-Oxoadipate (R02991, EC 3.1.1.24). Catalysed by 3-oxoadipate enol-lactonase: ZPR_1295.
  1-Acyl-sn-glycerol 3-phosphate <=> Phosphatidate. Phosphatidate + CoA <=> 1-Acyl-sn-glycerol 3-phosphate + Acyl-CoA (R02241, EC 2.3.1.51). Catalysed by 1-acyl-sn-glycerol-3-phosphate acyltransferase: ZPR_0080, ZPR_0126.
  Canthaxanthin <=> Phoenicoxanthin. Canthaxanthin + 2 Reduced ferredoxin + H+ + Oxygen <=> Phoenicoxanthin + 2 Oxidized ferredoxin + H2O (R07568, EC 1.14.15.24). Catalysed by beta-carotene 3-hydroxylase: ZPR_0874.
  Phoenicoxanthin <=> Astaxanthin. Phoenicoxanthin + 2 Reduced ferredoxin + H+ + Oxygen <=> Astaxanthin + 2 Oxidized ferredoxin + H2O (R07572, EC 1.14.15.24). Catalysed by beta-carotene 3-hydroxylase: ZPR_0874.
  1,6-Anhydro-N-acetyl-beta-muramate <=> N-Acetylmuramic acid 6-phosphate. ATP + 1,6-Anhydro-N-acetyl-beta-muramate + H2O <=> ADP + N-Acetylmuramic acid 6-phosphate (R12755, EC 2.7.1.170). Catalysed by anhydro-N-acetylmuramic acid kinase: ZPR_3936.
  Prephenate <=> 3-(4-Hydroxyphenyl)pyruvate. Prephenate + NAD+ <=> 3-(4-Hydroxyphenyl)pyruvate + CO2 + NADH + H+ (R01728, EC 1.3.1.12). Catalysed by prephenate dehydrogenase: ZPR_3525.
  Succinate semialdehyde <=> Succinate. Succinate semialdehyde + NAD+ + H2O <=> Succinate + NADH + H+ (R00713, EC 1.2.1.16). Catalysed by succinate-semialdehyde dehydrogenase / glutarate-semialdehyde dehydrogenase: ZPR_2602, ZPR_3088.
  Succinate semialdehyde <=> Succinate. Succinate semialdehyde + NADP+ + H2O <=> Succinate + NADPH + H+ (R00714, EC 1.2.1.16, 1.2.1.79). Catalysed by succinate-semialdehyde dehydrogenase / glutarate-semialdehyde dehydrogenase: ZPR_2602, ZPR_3088.
  alpha-D-Glucose 6-phosphate <=> D-Glucose 1-phosphate. D-Glucose 1-phosphate <=> alpha-D-Glucose 6-phosphate (R00959, EC 5.4.2.2). Catalysed by phosphoglucomutase: ZPR_2030.
  L-Arogenate <=> L-Phenylalanine. L-Arogenate <=> L-Phenylalanine + H2O + CO2 (R00691, EC 4.2.1.51). Catalysed by prephenate dehydratase: ZPR_3527.
  L-Glutamate 5-semialdehyde <=> L-Glutamate. L-Glutamate 5-semialdehyde + NADP+ + H2O <=> L-Glutamate + NADPH + H+ (R13148, EC 1.2.1.88). Catalysed by 1-pyrroline-5-carboxylate dehydrogenase: ZPR_0943.
  UDP-glucuronate <=> UDP-D-xylose. UDP-glucuronate <=> UDP-D-xylose + CO2 (R01384, EC 4.1.1.35). Catalysed by UDP-glucuronate decarboxylase: ZPR_0562.
  myo-Inositol <=> D-Glucuronate. myo-Inositol + Oxygen <=> D-Glucuronate + H2O (R01184, EC 1.13.99.1). Catalysed by inositol oxygenase: ZPR_1011.
  D-Glucose 1-phosphate <=> D-Glucose 6-phosphate (R08639, EC 5.4.2.2). Catalysed by phosphoglucomutase: ZPR_2030.
  UDP-N-acetyl-alpha-D-glucosamine <=> UDP-N-acetyl-D-mannosamine (R00420, EC 5.1.3.14). Catalysed by UDP-N-acetylglucosamine 2-epimerase (non-hydrolysing): ZPR_1101.
  Hexadecanoic acid <=> Palmitoyl-CoA. ATP + Hexadecanoic acid + CoA <=> AMP + Palmitoyl-CoA + Diphosphate (R01280, EC 6.2.1.3). Catalysed by long-chain-fatty-acid---CoA ligase: ZPR_2471.
  D-Ribose 5-phosphate <=> 5-Phospho-alpha-D-ribose 1-diphosphate. ATP + D-Ribose 5-phosphate <=> AMP + 5-Phospho-alpha-D-ribose 1-diphosphate (R01049, EC 2.7.6.1). Catalysed by ribose-phosphate pyrophosphokinase: ZPR_0448, ZPR_3411.
  Thiosulfate <=> Sulfate. Thiosulfate + 5 H2O + 8 Ferricytochrome c <=> 2 Sulfate + 8 Ferrocytochrome c + 10 H+ (R10151). Catalysed by S-sulfosulfanyl-L-cysteine sulfohydrolase: ZPR_1814, ZPR_1818.
  Plastoquinol + Oxidized plastocyanin => Plastoquinone + Reduced plastocyanin. Plastoquinol + 2 Oxidized plastocyanin + 2 H+ <=> Plastoquinone + 2 Reduced plastocyanin + 4 H+ (R03817, EC 7.1.1.6). Catalysed by cytochrome b6-f complex iron-sulfur subunit: ZPR_4052.
  2-Oxoadipate <=> Glutaryl-CoA. 2-Oxoadipate + CoA + NAD+ <=> Glutaryl-CoA + CO2 + NADH + H+ (R01933, EC 1.2.1.-). Catalysed by dihydrolipoyl dehydrogenase: ZPR_0633, ZPR_1874, ZPR_2851, ZPR_4064; 2-oxoglutarate dehydrogenase E2 component (dihydrolipoamide succinyltransferase): ZPR_1235, ZPR_4552.
  Malonyl-[acyl-carrier protein] + Hexadecanoyl-[acp] <=> 3-Oxostearoyl-[acp]. Hexadecanoyl-[acp] + Malonyl-[acyl-carrier protein] <=> 3-Oxostearoyl-[acp] + Acyl-carrier protein + CO2 (R07762, EC 2.3.1.179, 2.3.1.41). Catalysed by 3-oxoacyl-[acyl-carrier-protein] synthase I: ZPR_2771; 3-oxoacyl-[acyl-carrier-protein] synthase II: ZPR_0279, ZPR_2768, ZPR_4500.
  3-Oxostearoyl-[acp] <=> (3R)-3-Hydroxyoctadecanoyl-[acyl-carrier protein]. 3-Oxostearoyl-[acp] + NADPH + H+ <=> (3R)-3-Hydroxyoctadecanoyl-[acyl-carrier protein] + NADP+ (R07763, EC 1.1.1.100). Catalysed by 3-oxoacyl-[acyl-carrier protein] reductase: ZPR_2378, ZPR_2616, ZPR_2775.
  (3R)-3-Hydroxyoctadecanoyl-[acyl-carrier protein] <=> (2E)-Octadecenoyl-[acp]. (3R)-3-Hydroxyoctadecanoyl-[acyl-carrier protein] <=> (2E)-Octadecenoyl-[acp] + H2O (R07764, EC 2.3.1.-, 4.2.1.-). Catalysed by 3-hydroxyacyl-[acyl-carrier-protein] dehydratase: ZPR_2764.
  (2E)-Octadecenoyl-[acp] <=> Octadecanoyl-[acyl-carrier protein]. (2E)-Octadecenoyl-[acp] + NADH + H+ <=> Octadecanoyl-[acyl-carrier protein] + NAD+ (R07765, EC 1.3.1.9). Catalysed by enoyl-[acyl-carrier protein] reductase I: ZPR_3242; enoyl-[acyl-carrier protein] reductase II: ZPR_2920.
  Octanoic acid <=> [Lipoyl-carrier protein E2]-N6-octanoyl-L-lysine. ATP + Octanoic acid + Lipoyl-carrier protein E2 <=> [Lipoyl-carrier protein E2]-N6-octanoyl-L-lysine + AMP + Diphosphate (R12429, EC 6.3.1.20). Catalysed by lipoate---protein ligase: ZPR_0924.
  Retinol <=> Retinal. Retinol + NAD+ <=> Retinal + NADH + H+ (R02124, EC 1.1.1.1). Catalysed by alcohol dehydrogenase, propanol-preferring: ZPR_1705.
  Links beta-Carotene and Zeaxanthin. beta-Carotene + 4 Reduced ferredoxin + 2 H+ + 2 Oxygen <=> Zeaxanthin + 4 Oxidized ferredoxin + 2 H2O (R09747, EC 1.14.15.24). Catalysed by beta-carotene 3-hydroxylase: ZPR_0874.
  CoA <=> Acyl-carrier protein. CoA + Apo-[acyl-carrier protein] <=> Adenosine 3',5'-bisphosphate + Acyl-carrier protein (R01625, EC 2.7.8.-). Catalysed by 4'-phosphopantetheinyl transferase: ZPR_4470.
  Acyl-carrier protein <=> Pantetheine 4'-phosphate. Acyl-carrier protein + H2O <=> Pantetheine 4'-phosphate + Apo-[acyl-carrier protein] (R01623, EC 3.1.4.14). Catalysed by acyl carrier protein phosphodiesterase: ZPR_1734.
  Hexadecanoyl-[acp] <=> Hexadecenoyl-[acyl-carrier protein]. Hexadecanoyl-[acp] + 2 Reduced ferredoxin + Oxygen + 2 H+ <=> Hexadecenoyl-[acyl-carrier protein] + 2 Oxidized ferredoxin + 2 H2O (R08161, EC 1.14.19.2). Catalysed by acyl-[acyl-carrier protein] desaturase: ZPR_0309.
  Acetoacetyl-CoA <=> Acetoacetate. Succinyl-CoA + Acetoacetate <=> Succinate + Acetoacetyl-CoA (R00410, EC 2.8.3.5). Catalysed by 3-oxoacid CoA-transferase subunit A: ZPR_0093; 3-oxoacid CoA-transferase subunit B: ZPR_0095.
  Acetoacetyl-CoA <=> (S)-3-Hydroxybutanoyl-CoA. (S)-3-Hydroxybutanoyl-CoA + NADP+ <=> Acetoacetyl-CoA + NADPH + H+ (R01976, EC 1.1.1.157). Catalysed by 3-hydroxybutyryl-CoA dehydrogenase: ZPR_3230.
  Propanoyl-CoA <=> Propanoyl phosphate. Propanoyl-CoA + Orthophosphate <=> Propanoyl phosphate + CoA (R00921, EC 2.3.1.8). Catalysed by phosphate acetyltransferase: ZPR_2538.
  Propanoyl-CoA <=> 2-Methylacetoacetyl-CoA. Propanoyl-CoA + Acetyl-CoA <=> CoA + 2-Methylacetoacetyl-CoA (R00927, EC 2.3.1.16). Catalysed by acetyl-CoA acyltransferase: ZPR_2468.
  L-Glutamate <=> L-Glutamine. L-Glutamine + H2O <=> L-Glutamate + Ammonia (R00256, EC 3.5.1.2, 6.3.5.5). Catalysed by glutaminase: ZPR_3778; carbamoyl-phosphate synthase large subunit: ZPR_2048; carbamoyl-phosphate synthase small subunit: ZPR_3848.
  2-Oxoglutaramate <=> 2-Oxoglutarate. 2-Oxoglutaramate + H2O <=> 2-Oxoglutarate + Ammonia (R00269, EC 3.5.1.3). Catalysed by omega-amidase: ZPR_0476.
  L-Glutamate <=> D-Glutamate (R00260, EC 5.1.1.3). Catalysed by glutamate racemase: ZPR_0615.
  2-Oxoglutarate <=> L-Glutamate. 2 L-Glutamate + NADP+ <=> L-Glutamine + 2-Oxoglutarate + NADPH + H+ (R00114, EC 1.4.1.13). Catalysed by glutamate synthase (NADPH) large chain: ZPR_3938; glutamate synthase (NADPH) small chain: ZPR_3939.
  L-Glutamate <=> (S)-1-Pyrroline-5-carboxylate. (S)-1-Pyrroline-5-carboxylate + NAD+ + 2 H2O <=> L-Glutamate + NADH + H+ (R00707, EC 1.2.1.88). Catalysed by 1-pyrroline-5-carboxylate dehydrogenase: ZPR_0943.
  2-Oxoglutarate <=> L-Glutamate. L-Glutamate + NAD+ + H2O <=> 2-Oxoglutarate + Ammonia + NADH + H+ (R00243, EC 1.4.1.3). Catalysed by glutamate dehydrogenase (NAD(P)+): ZPR_2208.
  Glyoxylate <=> Glycolate. Glycolate + NADP+ <=> Glyoxylate + NADPH + H+ (R00465, EC 1.1.1.79). Catalysed by glyoxylate/hydroxypyruvate reductase: ZPR_3640.
  (4R)-4-Hydroxy-2-oxoglutarate <=> L-erythro-4-Hydroxyglutamate. L-erythro-4-Hydroxyglutamate + 2-Oxoglutarate <=> (4R)-4-Hydroxy-2-oxoglutarate + L-Glutamate (R05052, EC 2.6.1.1). Catalysed by aspartate aminotransferase: ZPR_0939, ZPR_3742.
  L-erythro-4-Hydroxyglutamate <=> L-1-Pyrroline-3-hydroxy-5-carboxylate. L-1-Pyrroline-3-hydroxy-5-carboxylate + NAD+ + 2 H2O <=> L-erythro-4-Hydroxyglutamate + NADH + H+ (R04444, EC 1.2.1.88). Catalysed by 1-pyrroline-5-carboxylate dehydrogenase: ZPR_0943.
  L-erythro-4-Hydroxyglutamate <=> L-1-Pyrroline-3-hydroxy-5-carboxylate. L-1-Pyrroline-3-hydroxy-5-carboxylate + NADP+ + 2 H2O <=> L-erythro-4-Hydroxyglutamate + NADPH + H+ (R04445, EC 1.2.1.88). Catalysed by 1-pyrroline-5-carboxylate dehydrogenase: ZPR_0943.
  L-erythro-4-Hydroxyglutamate <=> L-4-Hydroxyglutamate semialdehyde. L-erythro-4-Hydroxyglutamate + NADH + H+ <=> L-4-Hydroxyglutamate semialdehyde + NAD+ + H2O (R05051, EC 1.2.1.88). Catalysed by 1-pyrroline-5-carboxylate dehydrogenase: ZPR_0943.
  (4R)-4-Hydroxy-2-oxoglutarate <=> L-erythro-4-Hydroxyglutamate. D-Aspartate + (4R)-4-Hydroxy-2-oxoglutarate <=> Oxaloacetate + L-erythro-4-Hydroxyglutamate (R05053, EC 2.6.1.21). Catalysed by D-alanine transaminase: ZPR_1250.
  Hydroxypyruvate <=> 2-Hydroxy-3-oxopropanoate (R01394, EC 5.3.1.22). Catalysed by hydroxypyruvate isomerase: ZPR_2831.
  Glycine <=> L-2-Amino-3-oxobutanoic acid. Acetyl-CoA + Glycine <=> CoA + L-2-Amino-3-oxobutanoic acid (R00371, EC 2.3.1.29). Catalysed by glycine C-acetyltransferase: ZPR_0271, ZPR_2344.
  Glycine <=> L-Threonine. L-Threonine <=> Glycine + Acetaldehyde (R00751, EC 4.1.2.48). Catalysed by threonine aldolase: ZPR_2338.
  Pyruvate <=> (S)-Lactate. (S)-Lactate + 2 Ferricytochrome c <=> Pyruvate + 2 Ferrocytochrome c + 2 H+ (R00196, EC 1.1.2.3). Catalysed by L-lactate dehydrogenase (cytochrome): ZPR_1552, ZPR_2958.
  Acetate <=> Acetyl adenylate. ATP + Acetate <=> Diphosphate + Acetyl adenylate (R00316, EC 6.2.1.1). Catalysed by acetyl-CoA synthetase: ZPR_1838.
  Acetyl adenylate <=> Acetyl-CoA. Acetyl adenylate + CoA <=> AMP + Acetyl-CoA (R00236, EC 6.2.1.1). Catalysed by acetyl-CoA synthetase: ZPR_1838.
  Acetaldehyde <=> Acetate. Acetaldehyde + NADP+ + H2O <=> Acetate + NADPH + H+ (R00711, EC 1.2.1.-). Catalysed by aldehyde dehydrogenase: ZPR_3649.
  alpha-D-Ribose 1,2-cyclic phosphate 5-phosphate <=> D-Ribose 1,5-bisphosphate. alpha-D-Ribose 1,2-cyclic phosphate 5-phosphate + H2O <=> D-Ribose 1,5-bisphosphate (R10205, EC 3.1.4.55). Catalysed by phosphoribosyl 1,2-cyclic phosphate phosphodiesterase: ZPR_2534.
  Pyruvate <=> Acetyl-CoA. Pyruvate + CoA + NAD+ <=> Acetyl-CoA + CO2 + NADH + H+ (R00209, EC 1.2.1.104). Catalysed by pyruvate dehydrogenase E1 component subunit alpha: ZPR_3924; pyruvate dehydrogenase E1 component subunit beta: ZPR_3658; pyruvate dehydrogenase E1 component: ZPR_0631; dihydrolipoyl dehydrogenase: ZPR_0633, ZPR_1874, ZPR_2851, ZPR_4064; pyruvate dehydrogenase E2 component (dihydrolipoyllysine-residue acetyltransferase): ZPR_0632, ZPR_3923.
  Pyruvate <=> (R)-Lactate. (R)-Lactate + NAD+ <=> Pyruvate + NADH + H+ (R00704, EC 1.1.1.28). Catalysed by D-lactate dehydrogenase: ZPR_0009, ZPR_3405.
  Pyruvate <=> L-Cysteine. L-Cysteine + H2O <=> Hydrogen sulfide + Pyruvate + Ammonia (R00782, EC 4.4.1.13). Catalysed by cysteine-S-conjugate beta-lyase: ZPR_0341, ZPR_1658.
  L-Cystine <=> Thiocysteine. L-Cystine + H2O <=> Pyruvate + Ammonia + Thiocysteine (R02408, EC 4.4.1.13). Catalysed by cysteine-S-conjugate beta-lyase: ZPR_0341, ZPR_1658.
  L-Cysteate <=> 3-Sulfopyruvate. L-Cysteate + 2-Oxoglutarate <=> 3-Sulfopyruvate + L-Glutamate (R02433, EC 2.6.1.1). Catalysed by aspartate aminotransferase: ZPR_0939, ZPR_3742.
  Pyruvate <=> D-Alanine. D-Alanine + 2-Oxoglutarate <=> Pyruvate + D-Glutamate (R01148, EC 2.6.1.21). Catalysed by D-alanine transaminase: ZPR_1250.
  D-Alanine <=> D-Alanyl-D-alanine. ATP + 2 D-Alanine <=> ADP + Orthophosphate + D-Alanyl-D-alanine (R01150, EC 6.3.2.4). Catalysed by D-alanine-D-alanine ligase: ZPR_0820.
  Pyruvate <=> D-Alanine. D-Amino acid + Pyruvate <=> 2-Oxo acid + D-Alanine (R01344, EC 2.6.1.21). Catalysed by D-alanine transaminase: ZPR_1250.
  Pyruvate <=> Acetate. Pyruvate + Ubiquinone + H2O <=> Acetate + Ubiquinol + CO2 (R03145, EC 1.2.5.1). Catalysed by pyruvate dehydrogenase (quinone): ZPR_1657.
  3-Sulfinylpyruvate <=> 3-Sulfino-L-alanine. 3-Sulfino-L-alanine + 2-Oxoglutarate <=> 3-Sulfinylpyruvate + L-Glutamate (R02619, EC 2.6.1.1). Catalysed by aspartate aminotransferase: ZPR_0939, ZPR_3742.
  L-Cysteine + [Enzyme]-cysteine <=> [Enzyme]-S-sulfanylcysteine. [Enzyme]-cysteine + L-Cysteine <=> [Enzyme]-S-sulfanylcysteine + L-Alanine (R07460, EC 2.8.1.7). Catalysed by cysteine desulfurase: ZPR_1863.
  Mercaptopyruvate <=> L-Cysteine. L-Cysteine + 2-Oxoglutarate <=> Mercaptopyruvate + Glutamate (R00896, EC 2.6.1.1). Catalysed by aspartate aminotransferase: ZPR_0939, ZPR_3742.
  Phosphoenolpyruvate <=> Pyruvate. Nucleoside triphosphate + Pyruvate <=> NDP + Phosphoenolpyruvate (R02320, EC 2.7.1.40). Catalysed by pyruvate kinase: ZPR_0282.
  2-Oxoglutarate <=> Succinyl-CoA. 2-Oxoglutarate + CoA + NAD+ <=> Succinyl-CoA + CO2 + NADH + H+ (R08549, EC 1.2.1.105). Catalysed by 2-oxoglutarate dehydrogenase E1 component: ZPR_4553; dihydrolipoyl dehydrogenase: ZPR_0633, ZPR_1874, ZPR_2851, ZPR_4064; 2-oxoglutarate dehydrogenase E2 component (dihydrolipoamide succinyltransferase): ZPR_1235, ZPR_4552.
  D-Glutamate <=> D-Glutamine. D-Glutamine + H2O <=> D-Glutamate + Ammonia (R01579, EC 3.5.1.2). Catalysed by glutaminase: ZPR_3778.
  2-Hydroxy-2,4-pentadienoate <=> 2-Hydroxy-6-oxonona-2,4-diene-1,9-dioate. 2-Hydroxy-2,4-pentadienoate + Succinate <=> 2-Hydroxy-6-oxonona-2,4-diene-1,9-dioate + H2O (R02603, EC 3.7.1.14). Catalysed by 2-hydroxy-6-oxonona-2,4-dienedioate hydrolase: ZPR_3817.
  (S)-3-Hydroxyisobutyrate <=> (S)-Methylmalonate semialdehyde. (S)-3-Hydroxyisobutyrate + NAD+ <=> (S)-Methylmalonate semialdehyde + NADH + H+ (R05066, EC 1.1.1.31). Catalysed by 3-hydroxyisobutyrate dehydrogenase: ZPR_2291.
  (9Z,12Z,15Z)-Octadecatrienoic acid <=> Phosphatidylcholine. Phosphatidylcholine + H2O <=> 1-Acyl-sn-glycero-3-phosphocholine + (9Z,12Z,15Z)-Octadecatrienoic acid (R07859, EC 3.1.1.4). Catalysed by phospholipase A1/A2: ZPR_0295.
  (9Z,12Z,15Z)-Octadecatrienoic acid <=> Phosphatidylcholine. Phosphatidylcholine + H2O <=> 2-Acyl-sn-glycero-3-phosphocholine + (9Z,12Z,15Z)-Octadecatrienoic acid (R07860, EC 3.1.1.32). Catalysed by phospholipase A1/A2: ZPR_0295.
  D-Phenylalanine <=> Phenylpyruvate. D-Phenylalanine + H2O + Quinone <=> Phenylpyruvate + Ammonia + Hydroquinone (R01374, EC 1.4.5.1). Catalysed by D-amino-acid dehydrogenase: ZPR_1382.
  Phenylpyruvate <=> 2-Hydroxyphenylacetate. Phenylpyruvate + Oxygen <=> 2-Hydroxyphenylacetate + CO2 (R01372, EC 1.13.11.27). Catalysed by 4-hydroxyphenylpyruvate dioxygenase: ZPR_0190.
  D-Phenylalanine <=> Phenylpyruvate. D-Phenylalanine + 2-Oxoglutarate <=> Phenylpyruvate + D-Glutamate (R01582, EC 2.6.1.21). Catalysed by D-alanine transaminase: ZPR_1250.
  2-Phenylacetamide <=> Phenylacetic acid. 2-Phenylacetamide + H2O <=> Phenylacetic acid + Ammonia (R02540, EC 3.5.1.4). Catalysed by amidase: ZPR_1245.
  L-Phenylalanine <=> 2-Phenylacetamide. L-Phenylalanine + Oxygen <=> 2-Phenylacetamide + CO2 (R00698, EC 1.11.1.21). Catalysed by catalase-peroxidase: ZPR_3703.
  L-Phenylalanine <=> L-Tyrosine. Tetrahydrobiopterin + L-Phenylalanine + Oxygen <=> Dihydrobiopterin + L-Tyrosine + H2O (R01795, EC 1.14.16.1). Catalysed by phenylalanine-4-hydroxylase: ZPR_0791.
  Mandelonitrile <=> Prunasin. Prunasin + H2O <=> Mandelonitrile + D-Glucose (R02558, EC 3.2.1.21). Catalysed by beta-glucosidase: ZPR_1023, ZPR_1602, ZPR_1604, ZPR_3036, ZPR_3503, ZPR_3690, ZPR_4173, ZPR_4395; beta-glucosidase: ZPR_2651.
  Prunasin <=> Amygdalin. Prunasin + D-Glucose <=> Amygdalin + H2O (R02985, EC 3.2.1.21). Catalysed by beta-glucosidase: ZPR_1023, ZPR_1602, ZPR_1604, ZPR_3036, ZPR_3503, ZPR_3690, ZPR_4173, ZPR_4395; beta-glucosidase: ZPR_2651.
  Isoquercitrin <=> Rutin. Rutin + H2O <=> Isoquercitrin + beta-L-Rhamnose (R13063, EC 3.2.1.40). Catalysed by alpha-L-rhamnosidase: ZPR_1542.
  Quercetin <=> Isoquercitrin. Isoquercitrin + H2O <=> Quercetin + beta-D-Glucose (R13065, EC 3.2.1.21). Catalysed by beta-glucosidase: ZPR_1023, ZPR_1602, ZPR_1604, ZPR_3036, ZPR_3503, ZPR_3690, ZPR_4173, ZPR_4395; beta-glucosidase: ZPR_2651.
  4-Coumaryl alcohol <=> p-Hydroxyphenyl lignin (R04007, EC 1.11.1.21). Catalysed by catalase-peroxidase: ZPR_3703.
  Coniferyl alcohol <=> Guaiacyl lignin (R02596, EC 1.11.1.21). Catalysed by catalase-peroxidase: ZPR_3703.
  Sinapyl alcohol <=> Syringyl lignin (R03919, EC 1.11.1.21). Catalysed by catalase-peroxidase: ZPR_3703.
  Itaconate <=> Itaconyl-CoA. ATP + Itaconate + CoA <=> ADP + Orthophosphate + Itaconyl-CoA (R02404, EC 6.2.1.5). Catalysed by succinyl-CoA synthetase alpha subunit: ZPR_2376; succinyl-CoA synthetase beta subunit: ZPR_1645.
  Glycerone phosphate <=> Methylglyoxal. Glycerone phosphate <=> Methylglyoxal + Orthophosphate (R01016, EC 4.2.3.3). Catalysed by methylglyoxal synthase: ZPR_2750.
  D-Ribulose 5-phosphate <=> D-Ribulose. ATP + D-Ribulose <=> ADP + D-Ribulose 5-phosphate (R01526, EC 2.7.1.16). Catalysed by L-ribulokinase: ZPR_2146.
  GTP <=> Guanosine 3'-diphosphate 5'-triphosphate. ATP + GTP <=> AMP + Guanosine 3'-diphosphate 5'-triphosphate (R00429, EC 2.7.6.5). Catalysed by GTP diphosphokinase / guanosine-3',5'-bis(diphosphate) 3'-diphosphatase: ZPR_1676.
  Guanosine 3'-diphosphate 5'-triphosphate <=> Guanosine 3',5'-bis(diphosphate). Guanosine 3'-diphosphate 5'-triphosphate + H2O <=> Guanosine 3',5'-bis(diphosphate) + Orthophosphate (R03409, EC 3.6.1.11, 3.6.1.40). Catalysed by exopolyphosphatase / guanosine-5'-triphosphate,3'-diphosphate pyrophosphatase: ZPR_1171, ZPR_1912.
  Guanosine 3',5'-bis(diphosphate) <=> GDP. Guanosine 3',5'-bis(diphosphate) + H2O <=> GDP + Diphosphate (R00336, EC 3.1.7.2). Catalysed by GTP diphosphokinase / guanosine-3',5'-bis(diphosphate) 3'-diphosphatase: ZPR_1676.
  GDP <=> GTP. GTP + Pyruvate <=> GDP + Phosphoenolpyruvate (R00430, EC 2.7.1.40). Catalysed by pyruvate kinase: ZPR_0282.
  GTP <=> 3',5'-Cyclic GMP. GTP <=> 3',5'-Cyclic GMP + Diphosphate (R00434, EC 4.6.1.1). Catalysed by adenylate cyclase: ZPR_0285, ZPR_0289, ZPR_2515, ZPR_4109; adenylate cyclase, class 2: ZPR_1436.
  Guanine <=> GMP. GMP + Diphosphate <=> Guanine + 5-Phospho-alpha-D-ribose 1-diphosphate (R01229, EC 2.4.2.8). Catalysed by hypoxanthine phosphoribosyltransferase: ZPR_3902.
  Xanthine <=> Xanthosine 5'-phosphate. Xanthosine 5'-phosphate + Diphosphate <=> Xanthine + 5-Phospho-alpha-D-ribose 1-diphosphate (R02142, EC 2.4.2.8). Catalysed by hypoxanthine phosphoribosyltransferase: ZPR_3902.
  Xanthosine 5'-phosphate <=> Xanthosine. Xanthosine 5'-phosphate + H2O <=> Xanthosine + Orthophosphate (R02719, EC 3.1.3.5). Catalysed by 5'-nucleotidase: ZPR_2748, ZPR_3252; 5'/3'-nucleotidase: ZPR_0655.
  Xanthosine <=> Xanthine. Xanthosine + Orthophosphate <=> Xanthine + alpha-D-Ribose 1-phosphate (R02297, EC 2.4.2.1). Catalysed by purine-nucleoside phosphorylase: ZPR_4191.
  dGTP <=> dGMP. dGTP + H2O <=> dGMP + Diphosphate (R01855, EC 3.6.1.-). Catalysed by XTP/dITP diphosphohydrolase: ZPR_2112.
  dGTP <=> Deoxyguanosine. dGTP + H2O <=> Deoxyguanosine + Triphosphate (R01856, EC 3.1.5.1). Catalysed by dGTPase: ZPR_0414.
  Deoxyguanosine <=> dGMP. dGMP + H2O <=> Deoxyguanosine + Orthophosphate (R01968, EC 3.1.3.5). Catalysed by 5'-nucleotidase: ZPR_2748, ZPR_3252; 5'/3'-nucleotidase: ZPR_0655.
  Deoxyguanosine <=> Guanine. Deoxyguanosine + Orthophosphate <=> Guanine + 2-Deoxy-D-ribose 1-phosphate (R01969, EC 2.4.2.1). Catalysed by purine-nucleoside phosphorylase: ZPR_4191.
  Dihydrofolate <=> Folate. Dihydrofolate + NAD+ <=> Folate + NADH + H+ (R02235, EC 1.5.1.3). Catalysed by dihydrofolate reductase: ZPR_3674.
  Folate <=> Tetrahydrofolate. Tetrahydrofolate + 2 NAD+ <=> Folate + 2 NADH + 2 H+ (R00937, EC 1.5.1.3). Catalysed by dihydrofolate reductase: ZPR_3674.
  Tetrahydrofolate <=> 10-Formyltetrahydrofolate. 10-Formyltetrahydrofolate + H2O <=> Formate + Tetrahydrofolate (R00944, EC 3.5.1.10). Catalysed by formyltetrahydrofolate deformylase: ZPR_3144.
  Folinic acid <=> 5,10-Methenyltetrahydrofolate. ATP + Folinic acid + H+ <=> ADP + Orthophosphate + 5,10-Methenyltetrahydrofolate (R02301, EC 6.3.3.2). Catalysed by 5-formyltetrahydrofolate cyclo-ligase: ZPR_0180.
  Tetrahydrofolate <=> 10-Formyltetrahydrofolate. L-Methionyl-tRNA + 10-Formyltetrahydrofolate <=> Tetrahydrofolate + N-Formylmethionyl-tRNA (R03940, EC 2.1.2.9). Catalysed by methionyl-tRNA formyltransferase: ZPR_2525.
  Tetrahydrofolate <=> 5,10-Methenyltetrahydrofolate. 5'-Phosphoribosylglycinamide + 5,10-Methenyltetrahydrofolate + H2O <=> 5'-Phosphoribosyl-N-formylglycinamide + Tetrahydrofolate (R04326, EC 2.1.2.2). Catalysed by phosphoribosylglycinamide formyltransferase 1: ZPR_0277, ZPR_1114.
  Folate <=> Tetrahydrofolate. Tetrahydrofolate + 2 NADP+ <=> Folate + 2 NADPH + 2 H+ (R00940, EC 1.5.1.3). Catalysed by dihydrofolate reductase: ZPR_3674.
  Dihydrofolate <=> Folate. Dihydrofolate + NADP+ <=> Folate + NADPH + H+ (R02236, EC 1.5.1.3). Catalysed by dihydrofolate reductase: ZPR_3674.
  L-Methionine <=> Methanethiol. O-Acetyl-L-homoserine + Methanethiol <=> L-Methionine + Acetate (R00651, EC 2.5.1.49). Catalysed by O-acetylhomoserine (thiol)-lyase: ZPR_3635.
  Thiosulfate <=> Sulfite. Thiosulfate + Cyanide ion <=> Sulfite + Thiocyanate (R01931, EC 2.8.1.1). Catalysed by thiosulfate sulfurtransferase: ZPR_0133.
  Adenosine <=> Adenine. Adenosine + Orthophosphate <=> Adenine + alpha-D-Ribose 1-phosphate (R01561, EC 2.4.2.1). Catalysed by purine-nucleoside phosphorylase: ZPR_4191.
  ATP <=> 3',5'-Cyclic AMP. ATP <=> 3',5'-Cyclic AMP + Diphosphate (R00089, EC 4.6.1.1). Catalysed by adenylate cyclase: ZPR_0285, ZPR_0289, ZPR_2515, ZPR_4109; adenylate cyclase, class 2: ZPR_1436.
  3',5'-Cyclic AMP <=> AMP. 3',5'-Cyclic AMP + H2O <=> AMP (R00191, EC 3.1.4.53). Catalysed by 3',5'-cyclic-AMP phosphodiesterase: ZPR_4218.

The pathway described above: Metabolic pathways - Zunongwangia profunda
KEGG pathway zpr01100
